Propanoate metabolism in Bacteroides vulgatus ERR2221206
Subsystem of AGORA2 Bacteroides vulgatus ERR2221206, a genome-scale metabolic model of Bacteroides vulgatus ERR2221206, version 2.01. It holds 6 reactions and 11 genes.

1. Acetoacetyl Coenzyme A:Acetate Coa-Transferase (AACOAT), EC 6.2.1.16
   Acetoacetate + ATP + CoA -> Acetoacetyl-CoA + AMP + Diphosphate  (cytosol)
   Genes: unknown gene and (ERR2221206.contigs.RAST.CDS.3887 or ERR2221206.contigs.RAST.CDS.513 or ERR2221206.contigs.RAST.CDS.3685 or ERR2221206.contigs.RAST.CDS.4457 or ERR2221206.contigs.RAST.CDS.1693)

2. Methylmalonyl-CoA mutase (MMM2r), EC 5.4.99.2
   Succinyl-CoA <-> (R)-methylmalonyl-CoA(5-)  (cytosol)
   Genes: ERR2221206.contigs.RAST.CDS.675

3. methylmalonyl-CoA epimerase (MME), EC 5.1.99.1
   (R)-methylmalonyl-CoA(5-) <-> (S)-methylmalonyl-CoA(5-)  (cytosol)
   Genes: ERR2221206.contigs.RAST.CDS.3812

4. 2-Oxobutanoate formate lyase (OBTFL), EC 2.3.1.54
   2-Oxobutanoate + CoA -> Formate + Propanoyl-CoA  (cytosol)
   Genes: ERR2221206.contigs.RAST.CDS.3587 or ERR2221206.contigs.RAST.CDS.2651

5. Phosphate acetyltransferase (PTA2), EC 2.3.1.8
   phosphate + Propanoyl-CoA -> CoA + Propanoyl phosphate  (cytosol)
   Genes: ERR2221206.contigs.RAST.CDS.4495

6. Propionate kinase (PPAKr), EC 2.7.2.1
   ADP + Propanoyl phosphate <-> ATP + Propionate  (cytosol)
   Genes: ERR2221206.contigs.RAST.CDS.4494